A KEGG organism pathway
Organism: Synechococcus sp. SynAce01 (Prokaryotes > Bacteria > Cyanobacteriota > Synechococcus) (part 2 of 2)
Genes are placed on KEGG's reference pathway by orthology. The organism may not use every step.

## Further reactions
  L-Methionine <=> S-Adenosyl-L-methionine. Orthophosphate + Diphosphate + S-Adenosyl-L-methionine <=> ATP + L-Methionine + H2O (R00177, EC 2.5.1.6). Catalysed by S-adenosylmethionine synthetase: BM449_09030.
  Acetyl-CoA + Oxaloacetate <=> Citrate. Citrate + CoA <=> Acetyl-CoA + H2O + Oxaloacetate (R00351, EC 2.3.3.1). Catalysed by citrate synthase: BM449_04510.
  Citrate <=> cis-Aconitate. Citrate <=> cis-Aconitate + H2O (R01325, EC 4.2.1.3). Catalysed by aconitate hydratase 2 / 2-methylisocitrate dehydratase: BM449_06525.
  cis-Aconitate <=> Isocitrate. Isocitrate <=> cis-Aconitate + H2O (R01900, EC 4.2.1.3). Catalysed by aconitate hydratase 2 / 2-methylisocitrate dehydratase: BM449_06525.
  L-Aspartate <=> beta-Alanine. L-Aspartate <=> beta-Alanine + CO2 (R00489, EC 4.1.1.15). Catalysed by glutamate decarboxylase: BM449_08160.
  (R)-Pantoate + beta-Alanine <=> Pantothenate. ATP + (R)-Pantoate + beta-Alanine <=> AMP + Diphosphate + Pantothenate (R02473, EC 6.3.2.1). Catalysed by pantoate ligase / CMP/dCMP kinase: BM449_08870.
  delta-Carotene <=> alpha-Carotene (R06962, EC 5.5.1.19). Catalysed by lycopene beta-cyclase: BM449_03335.
  L-Arogenate <=> L-Tyrosine. L-Arogenate + NADP+ <=> L-Tyrosine + CO2 + NADPH + H+ (R00733, EC 1.3.1.78). Catalysed by arogenate dehydrogenase (NADP+): BM449_08715.
  L-Arogenate <=> L-Phenylalanine. L-Arogenate <=> L-Phenylalanine + H2O + CO2 (R00691, EC 4.2.1.51). Catalysed by prephenate dehydratase: BM449_08385.
  2-Methyl-6-solanyl-1,4-benzoquinol <=> Plastoquinol-9. S-Adenosyl-L-methionine + 2-Methyl-6-solanyl-1,4-benzoquinol <=> S-Adenosyl-L-homocysteine + Plastoquinol-9 (R10709, EC 2.1.1.295). Catalysed by MPBQ/MSBQ methyltransferase: BM449_08390.
  L-Histidine => Hercynine. L-Histidine + 3 S-Adenosyl-L-methionine + H+ <=> Hercynine + 3 S-Adenosyl-L-homocysteine (R01169, EC 2.1.1.44). Catalysed by L-histidine Nalpha-methyltransferase: BM449_07015.
  trans,trans-Farnesyl diphosphate <=> di-trans,poly-cis-Undecaprenyl diphosphate. trans,trans-Farnesyl diphosphate + 8 Isopentenyl diphosphate <=> di-trans,poly-cis-Undecaprenyl diphosphate + 8 Diphosphate (R06447, EC 2.5.1.31). Catalysed by undecaprenyl diphosphate synthase: BM449_02235.
  Acyl-carrier protein + Malonyl-CoA <=> Malonyl-[acyl-carrier protein]. Malonyl-CoA + Acyl-carrier protein <=> CoA + Malonyl-[acyl-carrier protein] (R01626, EC 2.3.1.39). Catalysed by [acyl-carrier-protein] S-malonyltransferase: BM449_04375.
  Acetyl-CoA <=> Malonyl-CoA. ATP + Acetyl-CoA + HCO3- <=> ADP + Orthophosphate + Malonyl-CoA (R00742, EC 6.4.1.2). Catalysed by acetyl-CoA carboxylase, biotin carboxylase subunit: BM449_09545; acetyl-CoA carboxylase carboxyl transferase subunit alpha: BM449_13780; acetyl-CoA carboxylase carboxyl transferase subunit beta: BM449_01800; acetyl-CoA carboxylase biotin carboxyl carrier protein: BM449_07505.
  Acetaldehyde <=> Acetate. Acetaldehyde + NAD+ + H2O <=> Acetate + NADH + H+ (R00710, EC 1.2.1.3). Catalysed by aldehyde dehydrogenase (NAD+): BM449_03965.
  Acetate <=> Acetyl-CoA. ATP + Acetate + CoA <=> AMP + Diphosphate + Acetyl-CoA (R00235, EC 6.2.1.1). Catalysed by acetyl-CoA synthetase: BM449_10525.
  cis-beta-D-Glucosyl-2-hydroxycinnamate <=> cis-2-Hydroxycinnamate. cis-beta-D-Glucosyl-2-hydroxycinnamate + H2O <=> cis-2-Hydroxycinnamate + D-Glucose (R04998, EC 3.2.1.21). Catalysed by beta-glucosidase: BM449_04210.
  Malonyl-CoA <=> Dodecanoyl-[acyl-carrier protein]. Malonyl-CoA + Acetyl-CoA <=> Dodecanoyl-[acyl-carrier protein] (R11671). Catalysed by 3-oxoacyl-[acyl-carrier protein] reductase: BM449_03065; enoyl-[acyl-carrier protein] reductase I: BM449_05625; [acyl-carrier-protein] S-malonyltransferase: BM449_04375.
  L-Aspartate <=> Oxaloacetate. L-Aspartate + 2-Oxoglutarate <=> Oxaloacetate + L-Glutamate (R00355, EC 2.6.1.1). Catalysed by aspartate aminotransferase: BM449_03420.
  Pyruvate <=> Phosphoenolpyruvate. ATP + Pyruvate + H2O <=> AMP + Phosphoenolpyruvate + Orthophosphate (R00199, EC 2.7.9.2). Catalysed by pyruvate, water dikinase: BM449_11960.
  Pyruvate <=> Phosphoenolpyruvate. ATP + Pyruvate <=> ADP + Phosphoenolpyruvate (R00200, EC 2.7.1.40). Catalysed by pyruvate kinase: BM449_12450.
  Pyruvate <=> Acetyl-CoA. Pyruvate + CoA + NAD+ <=> Acetyl-CoA + CO2 + NADH + H+ (R00209, EC 1.2.1.104). Catalysed by pyruvate dehydrogenase E1 component subunit alpha: BM449_11715; pyruvate dehydrogenase E1 component subunit beta: BM449_10795; dihydrolipoyl dehydrogenase: BM449_02810; pyruvate dehydrogenase E2 component (dihydrolipoyllysine-residue acetyltransferase): BM449_09945.
  Pyruvate <=> Acetyl-CoA. 2 Reduced ferredoxin + Acetyl-CoA + CO2 + 2 H+ <=> 2 Oxidized ferredoxin + Pyruvate + CoA (R01196, EC 1.2.7.1). Catalysed by pyruvate-ferredoxin/flavodoxin oxidoreductase: BM449_12050.
  4-Coumarate <=> 4-Hydroxystyrene. 4-Coumarate <=> 4-Hydroxystyrene + CO2 (R02952, EC 4.1.1.102). Catalysed by flavin prenyltransferase: BM449_01885.
  Sinapyl alcohol <=> Syringyl lignin (R03919, EC 1.11.1.21). Catalysed by catalase-peroxidase: BM449_02545.
  L-Tyrosine <=> 3-(4-Hydroxyphenyl)pyruvate. L-Tyrosine + 2-Oxoglutarate <=> 3-(4-Hydroxyphenyl)pyruvate + L-Glutamate (R00734, EC 2.6.1.1, 2.6.1.9). Catalysed by aspartate aminotransferase: BM449_03420; histidinol-phosphate aminotransferase: BM449_06350.
  Coniferyl alcohol <=> Guaiacyl lignin (R02596, EC 1.11.1.21). Catalysed by catalase-peroxidase: BM449_02545.
  4-Coumaryl alcohol <=> p-Hydroxyphenyl lignin (R04007, EC 1.11.1.21). Catalysed by catalase-peroxidase: BM449_02545.
  Geranylgeranyl diphosphate <=> Phytyl diphosphate. Geranylgeranyl diphosphate + 3 H+ + 3 NADPH <=> Phytyl diphosphate + 3 NADP+ (R02063, EC 1.3.1.83). Catalysed by geranylgeranyl diphosphate/geranylgeranyl-bacteriochlorophyllide a reductase: BM449_10985.
  Geranylgeranyl diphosphate <=> all-trans-Nonaprenyl diphosphate. Geranylgeranyl diphosphate + 5 Isopentenyl diphosphate <=> all-trans-Nonaprenyl diphosphate + 5 Diphosphate (R09251, EC 2.5.1.85). Catalysed by all-trans-nonaprenyl-diphosphate synthase: BM449_13485.
  all-trans-Neurosporene <=> beta-Zeacarotene (R04801, EC 5.5.1.19). Catalysed by lycopene beta-cyclase: BM449_03335.
  Dimethylallyl diphosphate <=> tRNA containing 6-isopentenyladenosine. Dimethylallyl diphosphate + tRNA adenine <=> Diphosphate + tRNA containing 6-isopentenyladenosine (R01122, EC 2.5.1.75). Catalysed by tRNA dimethylallyltransferase: BM449_07145.
  Dimethylallyl diphosphate <=> 1-Hydroxy-2-methyl-2-butenyl 4-diphosphate. Dimethylallyl diphosphate + 2 Oxidized ferredoxin + H2O <=> 1-Hydroxy-2-methyl-2-butenyl 4-diphosphate + 2 Reduced ferredoxin + 2 H+ (R08210, EC 1.17.7.4). Catalysed by 4-hydroxy-3-methylbut-2-en-1-yl diphosphate reductase: BM449_07920.
  2-Oxoglutarate <=> Succinyl-CoA. 2-Oxoglutarate + CoA + NAD+ <=> Succinyl-CoA + CO2 + NADH + H+ (R08549, EC 1.2.1.105). Catalysed by dihydrolipoyl dehydrogenase: BM449_02810.
  L-Glutamate <=> L-Glutamyl 5-phosphate. ATP + L-Glutamate <=> ADP + L-Glutamyl 5-phosphate (R00239, EC 2.7.2.11). Catalysed by glutamate 5-kinase: BM449_01760.
  L-Glutamate <=> N-Acetyl-L-glutamate. Acetyl-CoA + L-Glutamate <=> CoA + N-Acetyl-L-glutamate (R00259, EC 2.3.1.1). Catalysed by glutamate N-acetyltransferase / amino-acid N-acetyltransferase: BM449_06060.
  N-Acetyl-L-glutamate <=> N-Acetyl-L-glutamate 5-phosphate. ATP + N-Acetyl-L-glutamate <=> ADP + N-Acetyl-L-glutamate 5-phosphate (R02649, EC 2.7.2.8). Catalysed by acetylglutamate kinase: BM449_13590.
  Uroporphyrinogen I <=> Coproporphyrinogen I. Uroporphyrinogen I <=> Coproporphyrinogen I + 4 CO2 (R04972, EC 4.1.1.37). Catalysed by uroporphyrinogen decarboxylase: BM449_13105.
  Protoporphyrin <=> Magnesium protoporphyrin. ATP + Protoporphyrin + Magnesium cation + H2O <=> ADP + Orthophosphate + Magnesium protoporphyrin + 2 H+ (R03877, EC 6.6.1.1). Catalysed by magnesium chelatase subunit H: BM449_02565; magnesium chelatase subunit D: BM449_05325; magnesium chelatase subunit I: BM449_03270.
  Magnesium protoporphyrin <=> Magnesium protoporphyrin monomethyl ester. S-Adenosyl-L-methionine + Magnesium protoporphyrin <=> S-Adenosyl-L-homocysteine + Magnesium protoporphyrin monomethyl ester (R04237, EC 2.1.1.11). Catalysed by magnesium-protoporphyrin O-methyltransferase: BM449_04565.
  Magnesium protoporphyrin monomethyl ester <=> 13(1)-Hydroxy-magnesium-protoporphyrin IX 13-monomethyl ester. Magnesium protoporphyrin monomethyl ester + NADPH + H+ + Oxygen <=> 13(1)-Hydroxy-magnesium-protoporphyrin IX 13-monomethyl ester + NADP+ + H2O (R06265, EC 1.14.13.81). Catalysed by magnesium-protoporphyrin IX monomethyl ester (oxidative) cyclase: BM449_01900, BM449_05810.
  13(1)-Hydroxy-magnesium-protoporphyrin IX 13-monomethyl ester <=> 13(1)-Oxo-magnesium-protoporphyrin IX 13-monomethyl ester. 13(1)-Hydroxy-magnesium-protoporphyrin IX 13-monomethyl ester + NADPH + H+ + Oxygen <=> 13(1)-Oxo-magnesium-protoporphyrin IX 13-monomethyl ester + NADP+ + 2 H2O (R06266, EC 1.14.13.81). Catalysed by magnesium-protoporphyrin IX monomethyl ester (oxidative) cyclase: BM449_01900, BM449_05810.
  13(1)-Oxo-magnesium-protoporphyrin IX 13-monomethyl ester <=> Divinylprotochlorophyllide. 13(1)-Oxo-magnesium-protoporphyrin IX 13-monomethyl ester + NADPH + H+ + Oxygen <=> Divinylprotochlorophyllide + NADP+ + 2 H2O (R06267, EC 1.14.13.81). Catalysed by magnesium-protoporphyrin IX monomethyl ester (oxidative) cyclase: BM449_01900, BM449_05810.
  Biliverdin <=> (3Z)-Phycocyanobilin. Biliverdin + 4 Reduced ferredoxin <=> (3Z)-Phycocyanobilin + 4 Oxidized ferredoxin (R05817, EC 1.3.7.5). Catalysed by phycocyanobilin:ferredoxin oxidoreductase: BM449_10920.
  Biliverdin <=> 15,16-Dihydrobiliverdin. Biliverdin + Reduced ferredoxin <=> 15,16-Dihydrobiliverdin + Oxidized ferredoxin (R05818, EC 1.3.7.2). Catalysed by 15,16-dihydrobiliverdin:ferredoxin oxidoreductase: BM449_08980.
  15,16-Dihydrobiliverdin <=> (3Z)-Phycoerythrobilin. 15,16-Dihydrobiliverdin + Reduced ferredoxin <=> (3Z)-Phycoerythrobilin + Oxidized ferredoxin (R05819, EC 1.3.7.3). Catalysed by phycoerythrobilin:ferredoxin oxidoreductase: BM449_08985.
  Heme <=> Heme O. Heme + H2O + trans,trans-Farnesyl diphosphate <=> Heme O + Diphosphate (R07411, EC 2.5.1.141). Catalysed by heme o synthase: BM449_03030.
  Heme O <=> Heme A. Heme O + H2O + 2 Acceptor <=> Heme A + 2 Reduced acceptor (R07412, EC 1.17.99.9). Catalysed by heme a synthase: BM449_03025.
  Heme <=> Biliverdin. Heme + 6 Reduced ferredoxin + 3 Oxygen + 6 H+ <=> Biliverdin + Fe2+ + CO + 6 Oxidized ferredoxin + 3 H2O (R11579, EC 1.14.15.20). Catalysed by heme oxygenase (biliverdin-producing, ferredoxin): BM449_07660.
  3-Phospho-D-glycerate <=> 3-Phospho-D-glyceroyl phosphate. ATP + 3-Phospho-D-glycerate <=> ADP + 3-Phospho-D-glyceroyl phosphate (R01512, EC 2.7.2.3). Catalysed by phosphoglycerate kinase: BM449_06245.
  3-Phospho-D-glycerate <=> 3-Phosphonooxypyruvate. 3-Phospho-D-glycerate + NAD+ <=> 3-Phosphonooxypyruvate + NADH + H+ (R01513, EC 1.1.1.95). Catalysed by D-3-phosphoglycerate dehydrogenase / 2-oxoglutarate reductase: BM449_10180.
  L-Serine <=> Pyruvate. L-Serine <=> Pyruvate + Ammonia (R00220, EC 4.3.1.19). Catalysed by threonine dehydratase: BM449_12475.
  L-Homocysteine <=> L-Methionine. 5-Methyltetrahydrofolate + L-Homocysteine <=> Tetrahydrofolate + L-Methionine (R00946, EC 2.1.1.13). Catalysed by 5-methyltetrahydrofolate--homocysteine methyltransferase: BM449_12730.
  2-(2'-Methylthio)ethylmalic acid <=> 3-(2'-Methylthio)ethylmalic acid (R08620, EC 4.2.1.170). Catalysed by 3-isopropylmalate/(R)-2-methylmalate dehydratase large subunit: BM449_07975.
  2-Oxo-5-methylthiopentanoic acid <=> Homomethionine. 2-Oxo-5-methylthiopentanoic acid + L-Amino acid <=> Homomethionine + 2-Oxo acid (R08622, EC 2.6.1.-). Catalysed by branched-chain amino acid aminotransferase: BM449_12725.
  2-Phospho-D-glycerate <=> Phosphoenolpyruvate. 2-Phospho-D-glycerate <=> Phosphoenolpyruvate + H2O (R00658, EC 4.2.1.11). Catalysed by enolase 1/2/3: BM449_06135.
  2-Phospho-D-glycerate <=> 3-Phospho-D-glycerate (R01518, EC 5.4.2.12). Catalysed by 2,3-bisphosphoglycerate-independent phosphoglycerate mutase: BM449_10250.
  Ammonia <=> L-Glutamine. L-Glutamine + H2O <=> L-Glutamate + Ammonia (R00256, EC 3.5.1.2, 6.3.5.5). Catalysed by carbamoyl-phosphate synthase large subunit: BM449_02475; carbamoyl-phosphate synthase small subunit: BM449_10610; phosphoribosylformylglycinamidine synthase subunit PurQ / glutaminase: BM449_12900.
  L-Proline <=> (S)-1-Pyrroline-5-carboxylate. L-Proline + NAD+ <=> (S)-1-Pyrroline-5-carboxylate + NADH + H+ (R01248, EC 1.5.1.2). Catalysed by pyrroline-5-carboxylate reductase: BM449_03875.
  L-Proline <=> (S)-1-Pyrroline-5-carboxylate. L-Proline + NADP+ <=> (S)-1-Pyrroline-5-carboxylate + NADPH + H+ (R01251, EC 1.5.1.2). Catalysed by pyrroline-5-carboxylate reductase: BM449_03875.
  ATP + Glycerol <=> ADP + sn-Glycerol 3-phosphate (R00847, EC 2.7.1.30). Catalysed by glycerol kinase: BM449_03985.
  Links D-Glyceraldehyde and D-Glycerate. D-Glyceraldehyde + NAD+ + H2O <=> D-Glycerate + NADH + H+ (R01752, EC 1.2.1.3). Catalysed by aldehyde dehydrogenase (NAD+): BM449_03965.
  Links Triacylglycerol and 1,2-Diacyl-sn-glycerol. Triacylglycerol + H2O <=> 1,2-Diacyl-sn-glycerol + Fatty acid (R02250, EC 3.1.1.3). Catalysed by triacylglycerol lipase: BM449_13050.
  Phosphatidate <=> CDP-diacylglycerol. CTP + Phosphatidate <=> Diphosphate + CDP-diacylglycerol (R01799, EC 2.7.7.41). Catalysed by phosphatidate cytidylyltransferase: BM449_02280.
  Phosphatidate <=> 1-Acyl-sn-glycerol 3-phosphate. Phosphatidate + CoA <=> 1-Acyl-sn-glycerol 3-phosphate + Acyl-CoA (R02241, EC 2.3.1.51). Catalysed by 1-acyl-sn-glycerol-3-phosphate acyltransferase: BM449_04380.
  1,2-Diacyl-sn-glycerol <=> Phosphatidate. ATP + 1,2-Diacyl-sn-glycerol <=> ADP + Phosphatidate (R02240, EC 2.7.1.107). Catalysed by diacylglycerol kinase (ATP): BM449_06420.
  Links Triacylglycerol and 1,2-Diacyl-sn-glycerol. Triacylglycerol + CoA <=> 1,2-Diacyl-sn-glycerol + Acyl-CoA (R02251, EC 2.3.1.20). Catalysed by diacylglycerol/phytol O-acyltransferase: BM449_03535.
  ADP <=> ATP. ATP + NDP <=> ADP + Nucleoside triphosphate (R00331, EC 2.7.4.6). Catalysed by nucleoside-diphosphate kinase: BM449_06020.
  L-Glutamate 5-semialdehyde <=> L-Glutamyl 5-phosphate. L-Glutamate 5-semialdehyde + Orthophosphate + NADP+ <=> L-Glutamyl 5-phosphate + NADPH + H+ (R03313, EC 1.2.1.41). Catalysed by glutamate-5-semialdehyde dehydrogenase: BM449_13060.
  N-Acetyl-L-glutamate 5-semialdehyde <=> N-Acetyl-L-glutamate 5-phosphate. N-Acetyl-L-glutamate 5-semialdehyde + Orthophosphate + NADP+ <=> N-Acetyl-L-glutamate 5-phosphate + NADPH + H+ (R03443, EC 1.2.1.38). Catalysed by N-acetyl-gamma-glutamyl-phosphate reductase: BM449_12605.
  S-Adenosylmethioninamine + Putrescine <=> Spermidine. S-Adenosylmethioninamine + Putrescine <=> 5'-Methylthioadenosine + Spermidine (R01920, EC 2.5.1.16). Catalysed by spermidine synthase: BM449_05205.
  sn-Glycerol 3-phosphate <=> Glycerone phosphate. sn-Glycerol 3-phosphate + NAD+ <=> Glycerone phosphate + NADH + H+ (R00842, EC 1.1.1.94). Catalysed by glycerol-3-phosphate dehydrogenase (NAD(P)+): BM449_12755.
  sn-Glycerol 3-phosphate <=> Glycerone phosphate. sn-Glycerol 3-phosphate + NADP+ <=> Glycerone phosphate + NADPH + H+ (R00844, EC 1.1.1.94). Catalysed by glycerol-3-phosphate dehydrogenase (NAD(P)+): BM449_12755.
  sn-Glycerol 3-phosphate <=> Glycerone phosphate. sn-Glycerol 3-phosphate + FAD <=> Glycerone phosphate + FADH2 (R00848, EC 1.1.5.3). Catalysed by glycerol-3-phosphate dehydrogenase: BM449_03990.
  sn-Glycerol 3-phosphate <=> 1-Acyl-sn-glycerol 3-phosphate. Acyl phosphate + sn-Glycerol 3-phosphate <=> 1-Acyl-sn-glycerol 3-phosphate + Orthophosphate (R12241, EC 2.3.1.275). Catalysed by acyl phosphate:glycerol-3-phosphate acyltransferase: BM449_03870.
  D-Ribulose 5-phosphate <=> D-Xylulose 5-phosphate (R01529, EC 5.1.3.1). Catalysed by ribulose-phosphate 3-epimerase: BM449_11025.
  D-Fructose 1,6-bisphosphate <=> Glycerone phosphate + D-Glyceraldehyde 3-phosphate (R01068, EC 4.1.2.13). Catalysed by fructose-bisphosphate aldolase, class I: BM449_01620; fructose-bisphosphate aldolase, class II: BM449_01815.
  D-Glyceraldehyde 3-phosphate <=> Glycerone phosphate (R01015, EC 5.3.1.1). Catalysed by triosephosphate isomerase (TIM): BM449_02500.
  D-Glyceraldehyde 3-phosphate <=> 3-Phospho-D-glyceroyl phosphate. D-Glyceraldehyde 3-phosphate + Orthophosphate + NAD+ <=> 3-Phospho-D-glyceroyl phosphate + NADH + H+ (R01061, EC 1.2.1.12, 1.2.1.59). Catalysed by glyceraldehyde 3-phosphate dehydrogenase (phosphorylating): BM449_02200; glyceraldehyde-3-phosphate dehydrogenase (NAD(P)+) (phosphorylating): BM449_07525.
  D-Glyceraldehyde 3-phosphate <=> 3-Phospho-D-glyceroyl phosphate. D-Glyceraldehyde 3-phosphate + Orthophosphate + NADP+ <=> 3-Phospho-D-glyceroyl phosphate + NADPH + H+ (R01063, EC 1.2.1.59). Catalysed by glyceraldehyde-3-phosphate dehydrogenase (NAD(P)+) (phosphorylating): BM449_07525.
  D-Glyceraldehyde 3-phosphate + D-Fructose 6-phosphate <=> D-Erythrose 4-phosphate + D-Xylulose 5-phosphate. D-Fructose 6-phosphate + D-Glyceraldehyde 3-phosphate <=> D-Erythrose 4-phosphate + D-Xylulose 5-phosphate (R01067, EC 2.2.1.1). Catalysed by transketolase: BM449_07830.
  D-Glyceraldehyde 3-phosphate + Sedoheptulose 7-phosphate <=> D-Xylulose 5-phosphate + D-Ribose 5-phosphate. Sedoheptulose 7-phosphate + D-Glyceraldehyde 3-phosphate <=> D-Ribose 5-phosphate + D-Xylulose 5-phosphate (R01641, EC 2.2.1.1). Catalysed by transketolase: BM449_07830.
  D-Ribose 5-phosphate <=> 5-Phospho-alpha-D-ribose 1-diphosphate. ATP + D-Ribose 5-phosphate <=> AMP + 5-Phospho-alpha-D-ribose 1-diphosphate (R01049, EC 2.7.6.1). Catalysed by ribose-phosphate pyrophosphokinase: BM449_02340.
  D-Ribose 5-phosphate <=> D-Ribulose 5-phosphate (R01056, EC 5.3.1.6). Catalysed by ribose 5-phosphate isomerase A: BM449_09755.
  D-Glyceraldehyde 3-phosphate + Sedoheptulose 7-phosphate <=> D-Erythrose 4-phosphate + D-Fructose 6-phosphate. Sedoheptulose 7-phosphate + D-Glyceraldehyde 3-phosphate <=> D-Erythrose 4-phosphate + D-Fructose 6-phosphate (R08575, EC 2.2.1.2). Catalysed by transaldolase: BM449_13680.
  D-Fructose 6-phosphate <=> D-Fructose 1,6-bisphosphate. D-Fructose 1,6-bisphosphate + H2O <=> D-Fructose 6-phosphate + Orthophosphate (R00762, EC 3.1.3.11). Catalysed by fructose-1,6-bisphosphatase II / sedoheptulose-1,7-bisphosphatase: BM449_11030.
  2-Oxoadipate <=> Glutaryl-CoA. 2-Oxoadipate + CoA + NAD+ <=> Glutaryl-CoA + CO2 + NADH + H+ (R01933, EC 1.2.1.-). Catalysed by dihydrolipoyl dehydrogenase: BM449_02810.
  Indole <=> L-Tryptophan. L-Serine + Indole <=> L-Tryptophan + H2O (R00674, EC 4.2.1.20). Catalysed by tryptophan synthase alpha chain: BM449_13190; tryptophan synthase beta chain: BM449_04540.
  S-Adenosyl-L-methionine <=> S-Adenosylmethioninamine. S-Adenosyl-L-methionine + H+ <=> S-Adenosylmethioninamine + CO2 (R00178, EC 4.1.1.50). Catalysed by S-adenosylmethionine decarboxylase: BM449_08755.
  L-Arginine <=> Agmatine. L-Arginine <=> Agmatine + CO2 (R00566, EC 4.1.1.19). Catalysed by arginine decarboxylase: BM449_06025.
  Agmatine <=> Putrescine. Agmatine + H2O <=> Putrescine + Urea (R01157, EC 3.5.3.11). Catalysed by agmatinase: BM449_05210, BM449_12165.
  Isocitrate <=> Oxalosuccinate. Isocitrate + NADP+ <=> Oxalosuccinate + NADPH + H+ (R01899, EC 1.1.1.42). Catalysed by isocitrate dehydrogenase: BM449_07650.
  Oxalosuccinate <=> 2-Oxoglutarate. Oxalosuccinate <=> 2-Oxoglutarate + CO2 (R00268, EC 1.1.1.42). Catalysed by isocitrate dehydrogenase: BM449_07650.
  (S)-Malate <=> Fumarate. (S)-Malate <=> Fumarate + H2O (R01082, EC 4.2.1.2). Catalysed by fumarate hydratase, class II: BM449_01720.
  D-Glucose 1-phosphate <=> alpha-D-Glucose 6-phosphate (R00959, EC 5.4.2.2). Catalysed by phosphoglucomutase: BM449_09365.
  alpha-D-Glucose 6-phosphate <=> beta-D-Glucose 6-phosphate (R02739, EC 5.3.1.9). Catalysed by glucose-6-phosphate isomerase: pgi (BM449_12635).
  beta-D-Glucose 6-phosphate <=> D-Glucono-1,5-lactone 6-phosphate. beta-D-Glucose 6-phosphate + NADP+ <=> D-Glucono-1,5-lactone 6-phosphate + NADPH + H+ (R02736, EC 1.1.1.363, 1.1.1.49). Catalysed by glucose-6-phosphate 1-dehydrogenase: BM449_02385.
  D-Glucono-1,5-lactone 6-phosphate <=> 6-Phospho-D-gluconate. D-Glucono-1,5-lactone 6-phosphate + H2O <=> 6-Phospho-D-gluconate (R02035, EC 3.1.1.31). Catalysed by 6-phosphogluconolactonase: BM449_11050.
  6-Phospho-D-gluconate <=> D-Ribulose 5-phosphate. 6-Phospho-D-gluconate + NADP+ <=> D-Ribulose 5-phosphate + CO2 + NADPH + H+ (R01528, EC 1.1.1.44). Catalysed by 6-phosphogluconate dehydrogenase: BM449_11045.
  6-Phospho-D-gluconate <=> D-Ribulose 5-phosphate. 6-Phospho-D-gluconate + NAD+ <=> D-Ribulose 5-phosphate + CO2 + NADH + H+ (R10221, EC 1.1.1.343). Catalysed by 6-phosphogluconate dehydrogenase: BM449_11045.
  beta-D-Glucose 6-phosphate <=> D-Glucono-1,5-lactone 6-phosphate. beta-D-Glucose 6-phosphate + NAD+ <=> D-Glucono-1,5-lactone 6-phosphate + NADH + H+ (R10907, EC 1.1.1.363). Catalysed by glucose-6-phosphate 1-dehydrogenase: BM449_02385.
  alpha-D-Glucose 6-phosphate <=> beta-D-Fructose 6-phosphate (R02740, EC 5.3.1.9). Catalysed by glucose-6-phosphate isomerase: pgi.
  alpha-D-Glucose 6-phosphate <=> D-Fructose 6-phosphate (R13199, EC 5.3.1.9). Catalysed by glucose-6-phosphate isomerase: pgi.
  D-Glucose 1-phosphate <=> D-Glucose 6-phosphate (R08639, EC 5.4.2.2). Catalysed by phosphoglucomutase: BM449_09365.
  D-Glucose 6-phosphate <=> D-Glucose. ATP + D-Glucose <=> ADP + D-Glucose 6-phosphate (R00299, EC 2.7.1.2). Catalysed by glucokinase: BM449_13030; glucokinase: BM449_13065.
  D-Glucose 6-phosphate <=> D-Fructose 6-phosphate (R00771, EC 5.3.1.9). Catalysed by glucose-6-phosphate isomerase: pgi.
  1D-myo-Inositol 3-phosphate <=> myo-Inositol. 1D-myo-Inositol 3-phosphate + H2O <=> myo-Inositol + Orthophosphate (R01187, EC 3.1.3.25). Catalysed by myo-inositol-1(or 4)-monophosphatase: BM449_04095, BM449_12540.
  Starch <=> D-Glucose 1-phosphate. Starch + Orthophosphate <=> Amylose + D-Glucose 1-phosphate (R02111, EC 2.4.1.1). Catalysed by glycogen phosphorylase: BM449_06735, BM449_06855; 4-alpha-glucanotransferase: BM449_02320.
  Starch <=> Maltose + Dextrin. Starch <=> Dextrin + Maltose (R02112, EC 3.2.1.1). Catalysed by alpha-amylase: BM449_05095; maltose alpha-D-glucosyltransferase / alpha-amylase: BM449_03995.
  Maltodextrin <=> Maltose. Maltodextrin + H2O <=> Maltose (R11262, EC 3.2.1.1). Catalysed by alpha-amylase: BM449_05095; maltose alpha-D-glucosyltransferase / alpha-amylase: BM449_03995.
  L-Homoserine <=> O-Succinyl-L-homoserine. Succinyl-CoA + L-Homoserine <=> CoA + O-Succinyl-L-homoserine (R01777, EC 2.3.1.46). Catalysed by homoserine O-acetyltransferase/O-succinyltransferase: BM449_04995.
  L-Threonine <=> 2-Oxobutanoate. L-Threonine <=> 2-Oxobutanoate + Ammonia (R00996, EC 4.3.1.19). Catalysed by threonine dehydratase: BM449_12475.
  (2'S)-Deoxymyxol 2'-alpha-L-fucoside <=> (3R,2'S)-Myxol 2'-alpha-L-fucoside (R07556, EC 1.14.13.-). Catalysed by beta-carotene hydroxylase: BM449_08250.
  Geranyl diphosphate <=> all-trans-Nonaprenyl diphosphate. Geranyl diphosphate + 7 Isopentenyl diphosphate <=> all-trans-Nonaprenyl diphosphate + 7 Diphosphate (R09250, EC 2.5.1.84). Catalysed by all-trans-nonaprenyl-diphosphate synthase: BM449_13485.
  Links Echinenone and 3'-Hydroxyechinenone. Echinenone + 2 Reduced ferredoxin + H+ + Oxygen <=> 3'-Hydroxyechinenone + 2 Oxidized ferredoxin + H2O (R07561, EC 1.14.13.-). Catalysed by beta-carotene hydroxylase: BM449_08250.
  Penicillin <=> Penicilloic acid. Penicillin + H2O <=> Penicilloic acid (R06363, EC 3.5.2.6). Catalysed by beta-lactamase class A: BM449_03280.
  Fe-coproporphyrin III <=> Coproporphyrin III. Fe-coproporphyrin III + 2 H+ <=> Coproporphyrin III + Fe2+ (R11329, EC 4.99.1.9). Catalysed by protoporphyrin/coproporphyrin ferrochelatase: BM449_13715.
  Aminofructose 6-phosphate <=> Iminoerythrose 4-phosphate. Aminofructose 6-phosphate + D-Ribose 5-phosphate <=> Iminoerythrose 4-phosphate + Sedoheptulose 7-phosphate (R06590, EC 2.2.1.1). Catalysed by transketolase: BM449_07830.
  AMP <=> ADP. ATP + AMP <=> 2 ADP (R00127, EC 2.7.4.3). Catalysed by adenylate kinase: BM449_08570.
  IMP <=> 1-(5'-Phosphoribosyl)-5-formamido-4-imidazolecarboxamide. IMP + H2O <=> 1-(5'-Phosphoribosyl)-5-formamido-4-imidazolecarboxamide (R01127, EC 3.5.4.10). Catalysed by phosphoribosylaminoimidazolecarboxamide formyltransferase / IMP cyclohydrolase: BM449_07905.
  IMP <=> Xanthosine 5'-phosphate. IMP + NAD+ + H2O <=> Xanthosine 5'-phosphate + NADH + H+ (R01130, EC 1.1.1.205). Catalysed by IMP dehydrogenase: BM449_03315.
  Xanthosine 5'-phosphate <=> Xanthosine. Xanthosine 5'-phosphate + H2O <=> Xanthosine + Orthophosphate (R02719, EC 3.1.3.5). Catalysed by 5'-nucleotidase: BM449_06335; 5'/3'-nucleotidase: BM449_11815.
  L-Asparagine <=> L-Aspartate. L-Asparagine + H2O <=> L-Aspartate + Ammonia (R00485, EC 3.5.1.1). Catalysed by L-asparaginase: BM449_02455.
  Sulfate <=> Adenylyl sulfate. ATP + Sulfate <=> Diphosphate + Adenylyl sulfate (R00529, EC 2.7.7.4). Catalysed by sulfate adenylyltransferase: BM449_03605.
  Ethanol <=> Acetaldehyde. Ethanol + NADP+ <=> Acetaldehyde + NADPH + H+ (R00746, EC 1.1.1.2). Catalysed by alcohol/geraniol dehydrogenase (NADP+): BM449_13200.
  Ethanol <=> Acetaldehyde. Ethanol + NAD+ <=> Acetaldehyde + NADH + H+ (R00754, EC 1.1.1.1). Catalysed by S-(hydroxymethyl)glutathione dehydrogenase / alcohol dehydrogenase: BM449_12640.
  5-Phosphoribosylamine <=> 5-Phospho-alpha-D-ribose 1-diphosphate. 5-Phosphoribosylamine + Diphosphate + L-Glutamate <=> L-Glutamine + 5-Phospho-alpha-D-ribose 1-diphosphate + H2O (R01072, EC 2.4.2.14). Catalysed by amidophosphoribosyltransferase: BM449_06675.
  L-Leucine <=> 4-Methyl-2-oxopentanoate. L-Leucine + 2-Oxoglutarate <=> 4-Methyl-2-oxopentanoate + L-Glutamate (R01090, EC 2.6.1.42). Catalysed by branched-chain amino acid aminotransferase: BM449_12725.
  beta-D-Glucose <=> beta-D-Glucose 6-phosphate. ATP + beta-D-Glucose <=> ADP + beta-D-Glucose 6-phosphate (R01600, EC 2.7.1.2). Catalysed by glucokinase: BM449_13030; glucokinase: BM449_13065.
  alpha-D-Glucose <=> alpha-D-Glucose 6-phosphate. ATP + alpha-D-Glucose <=> ADP + alpha-D-Glucose 6-phosphate (R01786, EC 2.7.1.2). Catalysed by glucokinase: BM449_13030; glucokinase: BM449_13065.
  N-Acetylornithine <=> N-Acetyl-L-glutamate 5-semialdehyde. N-Acetylornithine + 2-Oxoglutarate <=> N-Acetyl-L-glutamate 5-semialdehyde + L-Glutamate (R02283, EC 2.6.1.11). Catalysed by acetylornithine/N-succinyldiaminopimelate aminotransferase: BM449_02780.
  Prunasin <=> Mandelonitrile. Prunasin + H2O <=> Mandelonitrile + D-Glucose (R02558, EC 3.2.1.21). Catalysed by beta-glucosidase: BM449_04210.
  Prunasin <=> Amygdalin. Prunasin + D-Glucose <=> Amygdalin + H2O (R02985, EC 3.2.1.21). Catalysed by beta-glucosidase: BM449_04210.
  5-Phosphoribosylamine <=> 5'-Phosphoribosylglycinamide. ATP + 5-Phosphoribosylamine + Glycine <=> ADP + Orthophosphate + 5'-Phosphoribosylglycinamide (R04144, EC 6.3.4.13). Catalysed by phosphoribosylamine---glycine ligase: BM449_10090.
  5'-Phosphoribosylglycinamide <=> 5'-Phosphoribosyl-N-formylglycinamide. 10-Formyltetrahydrofolate + 5'-Phosphoribosylglycinamide <=> Tetrahydrofolate + 5'-Phosphoribosyl-N-formylglycinamide (R04325, EC 2.1.2.2). Catalysed by phosphoribosylglycinamide formyltransferase 1: BM449_12610.
  5'-Phosphoribosyl-N-formylglycinamide <=> 2-(Formamido)-N1-(5'-phosphoribosyl)acetamidine. ATP + 5'-Phosphoribosyl-N-formylglycinamide + L-Glutamine + H2O <=> ADP + Orthophosphate + 2-(Formamido)-N1-(5'-phosphoribosyl)acetamidine + L-Glutamate (R04463, EC 6.3.5.3). Catalysed by phosphoribosylformylglycinamidine synthase subunit PurS: BM449_12905; phosphoribosylformylglycinamidine synthase subunit PurQ / glutaminase: BM449_12900; phosphoribosylformylglycinamidine synthase subunit PurL: BM449_06670.
  2-(Formamido)-N1-(5'-phosphoribosyl)acetamidine <=> Aminoimidazole ribotide. ATP + 2-(Formamido)-N1-(5'-phosphoribosyl)acetamidine <=> ADP + Orthophosphate + Aminoimidazole ribotide (R04208, EC 6.3.3.1). Catalysed by phosphoribosylformylglycinamidine cyclo-ligase: BM449_08860.
  Aminoimidazole ribotide <=> 5-Carboxyamino-1-(5-phospho-D-ribosyl)imidazole. ATP + Aminoimidazole ribotide + HCO3- <=> ADP + Orthophosphate + 5-Carboxyamino-1-(5-phospho-D-ribosyl)imidazole (R07404, EC 6.3.4.18). Catalysed by 5-(carboxyamino)imidazole ribonucleotide synthase: BM449_12390.
  5-Carboxyamino-1-(5-phospho-D-ribosyl)imidazole <=> 1-(5-Phospho-D-ribosyl)-5-amino-4-imidazolecarboxylate (R07405, EC 5.4.99.18). Catalysed by 5-(carboxyamino)imidazole ribonucleotide mutase: BM449_04555.
  1-(5-Phospho-D-ribosyl)-5-amino-4-imidazolecarboxylate <=> 1-(5'-Phosphoribosyl)-5-amino-4-(N-succinocarboxamide)-imidazole. ATP + 1-(5-Phospho-D-ribosyl)-5-amino-4-imidazolecarboxylate + L-Aspartate <=> ADP + Orthophosphate + 1-(5'-Phosphoribosyl)-5-amino-4-(N-succinocarboxamide)-imidazole (R04591, EC 6.3.2.6). Catalysed by phosphoribosylaminoimidazole-succinocarboxamide synthase: BM449_10080.
  1-(5'-Phosphoribosyl)-5-amino-4-(N-succinocarboxamide)-imidazole <=> 1-(5'-Phosphoribosyl)-5-amino-4-imidazolecarboxamide. 1-(5'-Phosphoribosyl)-5-amino-4-(N-succinocarboxamide)-imidazole <=> Fumarate + 1-(5'-Phosphoribosyl)-5-amino-4-imidazolecarboxamide (R04559, EC 4.3.2.2). Catalysed by adenylosuccinate lyase: BM449_10450.
  1-(5'-Phosphoribosyl)-5-amino-4-imidazolecarboxamide <=> 1-(5'-Phosphoribosyl)-5-formamido-4-imidazolecarboxamide. 10-Formyltetrahydrofolate + 1-(5'-Phosphoribosyl)-5-amino-4-imidazolecarboxamide <=> Tetrahydrofolate + 1-(5'-Phosphoribosyl)-5-formamido-4-imidazolecarboxamide (R04560, EC 2.1.2.3). Catalysed by phosphoribosylaminoimidazolecarboxamide formyltransferase / IMP cyclohydrolase: BM449_07905.
  5'-Phosphoribosylglycinamide <=> 5'-Phosphoribosyl-N-formylglycinamide. Formate + ATP + 5'-Phosphoribosylglycinamide <=> ADP + Orthophosphate + 5'-Phosphoribosyl-N-formylglycinamide (R06974, EC 6.3.1.21). Catalysed by phosphoribosylglycinamide formyltransferase 2: BM449_06615.
  Chlorophyllide <=> Protochlorophyllide. Chlorophyllide + NADP+ <=> Protochlorophyllide + NADPH + H+ (R03845, EC 1.3.1.33). Catalysed by protochlorophyllide reductase: BM449_04910, BM449_05025, BM449_13835.
  Chlorophyllide <=> Protochlorophyllide. Chlorophyllide + Oxidized ferredoxin + 2 ADP + 2 Orthophosphate <=> Protochlorophyllide + Reduced ferredoxin + 2 ATP + 2 H2O (R06282, EC 1.3.7.7). Catalysed by light-independent protochlorophyllide reductase subunit L: BM449_13850; light-independent protochlorophyllide reductase subunit N: BM449_13860; light-independent protochlorophyllide reductase subunit B: BM449_13855.
  Chlorophyllide <=> Chlorophyll a. Chlorophyllide + Phytyl diphosphate <=> Chlorophyll a + Diphosphate (R06284, EC 2.5.1.62). Catalysed by chlorophyll/bacteriochlorophyll a synthase: BM449_03660.
  Chlorophyllide b <=> Chlorophyll b. Chlorophyllide b + Phytyl diphosphate <=> Chlorophyll b + Diphosphate (R09067, EC 2.5.1.62). Catalysed by chlorophyll/bacteriochlorophyll a synthase: BM449_03660.
  Bacteriochlorophyllide a <=> Geranylgeranyl bacteriochlorophyllide a. Geranylgeranyl diphosphate + Bacteriochlorophyllide a <=> Geranylgeranyl bacteriochlorophyllide a + Diphosphate (R11514, EC 2.5.1.133). Catalysed by chlorophyll/bacteriochlorophyll a synthase: BM449_03660.
  Divinyl chlorophyllide a <=> Divinylprotochlorophyllide. Divinyl chlorophyllide a + NADP+ <=> Divinylprotochlorophyllide + NADPH + H+ (R06286, EC 1.3.1.33). Catalysed by protochlorophyllide reductase: BM449_04910, BM449_05025, BM449_13835.
  Bacteriochlorophyll a <=> Geranylgeranyl bacteriochlorophyllide a. Bacteriochlorophyll a + 3 NADP+ <=> Geranylgeranyl bacteriochlorophyllide a + 3 NADPH + 3 H+ (R11226, EC 1.3.1.111). Catalysed by geranylgeranyl diphosphate/geranylgeranyl-bacteriochlorophyllide a reductase: BM449_10985.
  D-Fructose <=> D-Fructose 6-phosphate. ATP + D-Fructose <=> ADP + D-Fructose 6-phosphate (R00760, EC 2.7.1.4). Catalysed by fructokinase: BM449_07090.
  UDP-glucose <=> Sucrose 6'-phosphate. UDP-glucose + D-Fructose 6-phosphate <=> UDP + Sucrose 6'-phosphate (R00766, EC 2.4.1.14). Catalysed by sucrose-phosphate synthase: BM449_05040.
  Sucrose <=> D-Fructose. Sucrose + H2O <=> D-Fructose + D-Glucose (R00801, EC 3.2.1.20). Catalysed by alpha-glucosidase: BM449_05855, BM449_05860.
  Links UDP-glucose and UDP-6-sulfoquinovose. UDP-glucose + Sulfite <=> UDP-6-sulfoquinovose + H2O (R05775, EC 3.13.1.1). Catalysed by UDP-sulfoquinovose synthase: BM449_07400.
  Prephytoene diphosphate <=> all-trans-Phytoene + Diphosphate (R07270, EC 2.5.1.32). Catalysed by 15-cis-phytoene synthase: BM449_04415.
  Enzyme N6-(dihydrolipoyl)lysine + NAD+ <=> Enzyme N6-(lipoyl)lysine + NADH + H+ (R07618, EC 1.8.1.4). Catalysed by dihydrolipoyl dehydrogenase: BM449_02810.

This pathway is Biosynthesis of secondary metabolites - Synechococcus sp. SynAce01.
KEGG pathway syny01110

## Modules complete in this genome
  Lysine biosynthesis, DAP aminotransferase pathway, aspartate => lysine (M00527)
  Valine/isoleucine biosynthesis, pyruvate => valine / 2-oxobutanoate => isoleucine (M00019)
  Cysteine biosynthesis, serine => cysteine (M00021)
  Threonine biosynthesis, aspartate => homoserine => threonine (M00018)
  Heme biosynthesis, plants and bacteria, glutamate => heme (M00121)
  Lycopene biosynthesis, geranylgeranyl-PP => lycopene (M00097)
  Leucine biosynthesis, 2-oxoisovalerate => 2-oxoisocaproate (M00432)
  dTDP-L-Rha biosynthesis, Glc-1P => dTDP-L-Rha (M00793)
  Zeaxanthin biosynthesis, lycopene => beta-carotene => zeaxanthin (M01045)

## Related pathways
  Glycolysis / Gluconeogenesis; Citrate cycle (TCA cycle); Pentose phosphate pathway; Ascorbate and aldarate metabolism; Ubiquinone and other terpenoid-quinone biosynthesis; Arginine biosynthesis; Purine metabolism; Alanine, aspartate and glutamate metabolism; Glycine, serine and threonine metabolism; Monobactam biosynthesis; Cysteine and methionine metabolism; Valine, leucine and isoleucine degradation; Valine, leucine and isoleucine biosynthesis; Lysine biosynthesis; Carbapenem biosynthesis; Histidine metabolism; Tryptophan metabolism; Phenylalanine, tyrosine and tryptophan biosynthesis; Novobiocin biosynthesis; Cyanoamino acid metabolism; Starch and sucrose metabolism; Streptomycin biosynthesis; Polyketide sugar unit biosynthesis; Acarbose and validamycin biosynthesis; Glycerophospholipid metabolism; Glyoxylate and dicarboxylate metabolism; Butanoate metabolism; Riboflavin metabolism; Pantothenate and CoA biosynthesis; Porphyrin metabolism; Terpenoid backbone biosynthesis; Carotenoid biosynthesis; Biosynthesis of various plant secondary metabolites
